A KEGG organism pathway
Organism: Clostridioides difficile 630Derm (Prokaryotes > Bacteria > Clostridia > Clostridioides)
Projected from a reference pathway through KEGG orthologs, so not all of it need apply to this organism.

## Genes
- CD630DERM_01910: putative DNA glycosylase [K03660; EC 3.2.2.-, 4.2.99.18]
- nth (CD630DERM_05650): Endonuclease III [K10773; EC 3.2.2.-, 4.2.99.18]
- ung (CD630DERM_24810): Uracil-DNA glycosylase (UDG) [K03648; EC 3.2.2.27]
- CD630DERM_14930: putative 3-methyladenine DNA glycosylase [K03652; EC 3.2.2.21]
- exoA (CD630DERM_13410): Exodeoxyribonuclease [K01142; EC 3.1.11.2]
- nfo (CD630DERM_05600): Endonuclease IV [K01151; EC 3.1.21.2]
- polA (CD630DERM_11280): DNA polymerase I (POLI) [K02335; EC 2.7.7.7]
- recJ (CD630DERM_27460): Single-stranded-DNA-specific exonuclease [K07462; EC 3.1.-.-]
- ligA (CD630DERM_33090): DNA ligase (Polydeoxyribonucleotide synthase[NAD+]) [K01972; EC 6.5.1.2]

Name of this pathway: Base excision repair - Clostridioides difficile 630Derm
KEGG pathway pdf03410
Class: Genetic Information Processing > Replication and repair

Base excision repair (BER) is the predominant DNA damage repair pathway for the processing of small base lesions, derived from oxidation and alkylation damages. BER is normally defined as DNA repair initiated by lesion-specific DNA glycosylases and completed by either of the two sub-pathways: short-patch BER where only one nucleotide is replaced and long-patch BER where 2-13 nucleotides are replaced. Each sub-pathway of BER relies on the formation of protein complexes that assemble at the site of the DNA lesion and facilitate repair in a coordinated fashion. This process of complex formation appears to provide an increase in specificity and efficiency to the BER pathway, thereby facilitating the maintenance of genome integrity by preventing the accumulation of highly toxic repair intermediates.
